Nucleotide sugar metabolism in Yersinia pseudotuberculosis B 6863
Subsystem of AGORA2 Yersinia pseudotuberculosis B 6863, a genome-scale metabolic model of Yersinia pseudotuberculosis B 6863, version 2.01. It holds 6 reactions and 10 genes.

1. GTP:alpha-D-glucose-1-phosphate guanylyltransferase (AGPGT)
   D-Glucose 1-phosphate + GTP + H+ → GDP-glucose + Diphosphate  (cytosol)
   Genes: kdsB [WP_002211314.1] or QZ04_RS01355

2. CDP-3,6-dideoxy-D-glucose 2-epimerase (DDOGE)
   CDP-3,6-dideoxy-D-glucose ⇌ CDP-3,6-dideoxy-D-mannose  (cytosol)
   Genes: QZ04_RS11765

3. ADP:glucose-1-phosphate adenylyltransferase (G1PAT)
   ADP + D-Glucose 1-phosphate + H+ ⇌ ADP alpha-D-glucoside(2-) + phosphate  (cytosol)
   Genes: WP_038823999.1

4. Glucose-1-Phosphate Thymidylyltransferase (G1PTT), EC 2.7.7.24
   dTTP + D-Glucose 1-phosphate + H+ → dTDP-glucose(2-) + Diphosphate  (cytosol)
   Genes: QZ04_RS11780 or rfbA [WP_002211983.1]

5. DTDPglucose 4, 6-Dehydratase (TDPGDH), EC 4.2.1.46
   dTDP-glucose(2-) → dTDP-4-dehydro-6-deoxy-alpha-D-glucose(2-) + H2O  (cytosol)
   Genes: QZ04_RS11775 or WP_011191500.1

6. ATP:D-ribose-5-phosphate 1-phosphotransferase (R5PPT)
   ATP + alpha-D-Ribose 5-phosphate ⇌ ADP + H+ + D-Ribose 1,5-bisphosphate  (cytosol)
   Genes: QZ04_RS18060 or EL213_RS09765 [WP_002210659.1]

Genes: kdsB, QZ04_RS01355, QZ04_RS11765, WP_038823999.1, QZ04_RS11780, rfbA, QZ04_RS18060, EL213_RS09765, QZ04_RS11775, WP_011191500.1